Cardiolipin Biosynthesis CL(18:1(11Z)/18:2(9Z,12Z)/22:5(4Z,7Z,10Z,13Z,16Z)/18:2(9Z,12Z)) (SMP0028703, PW029580)

Organism: Homo sapiens
Category: Metabolite Pathway / Metabolic

Description:
Cardiolipin (CL) is an important component of the inner mitochondrial membrane where it constitutes about 20% of the total lipid composition. It is essential for the optimal function of numerous enzymes that are involved in mitochondrial energy metabolism. (Wikipedia) Cardiolipin biosynthesis occurs mainly in the mitochondria, but there also exists an alternative synthesis route for CDP-diacylglycerol that takes place in the endoplasmic reticulum. This second route may supplement this pathway. All membrane-localized enzymes are coloured dark green in the image. First, dihydroxyacetone phosphate (or glycerone phosphate) from glycolysis is used by the cytosolic enzyme glycerol-3-phosphate dehydrogenase [NAD(+)] to synthesize sn-glycerol 3-phosphate. Second, the mitochondrial outer membrane enzyme glycerol-3-phosphate acyltransferase esterifies an acyl-group to the sn-1 position of sn-glycerol 3-phosphate to form 1-acyl-sn-glycerol 3-phosphate (lysophosphatidic acid or LPA). Third, the enzyme 1-acyl-sn-glycerol-3-phosphate acyltransferase converts LPA into phosphatidic acid (PA or 1,2-diacyl-sn-glycerol 3-phosphate) by esterifying an acyl-group to the sn-2 position of the glycerol backbone. PA is then transferred to the inner mitochondrial membrane to continue cardiolipin synthesis. Fourth, magnesium-dependent phosphatidate cytidylyltransferase catalyzes the conversion of PA into CDP-diacylglycerol. Fifth, CDP-diacylglycerol--glycerol-3-phosphate 3-phosphatidyltransferase synthesizes phosphatidylglycerophosphate (PGP). Sixth, phosphatidylglycerophosphatase and protein-tyrosine phosphatase dephosphorylates PGP to form phosphatidylglycerol (PG). Last, cardiolipin synthase catalyzes the synthesis of cardiolipin by transferring a phosphatidyl group from a second CDP-diacylglycerol to PG. It requires a divalent metal cation cofactor.

Reactions:
1. NADH + Dihydroxyacetone phosphate + Hydrogen Ion => NAD + Glycerol 3-phosphate; catalysed by Glycerol-3-phosphate dehydrogenase [NAD(+)], cytoplasmic (GPD1)
2. Glycerol 3-phosphate + cis-Vaccenoyl-CoA => Coenzyme A + LPA(18:1(11Z)/0:0); catalysed by Glycerol-3-phosphate acyltransferase 1, mitochondrial (GPAM)
3. Linoleoyl-CoA + LPA(18:1(11Z)/0:0) => Coenzyme A + PA(18:1(11Z)/18:2(9Z,12Z)); catalysed by 1-acyl-sn-glycerol-3-phosphate acyltransferase epsilon (AGPAT5)
4. PA(18:1(11Z)/18:2(9Z,12Z)) + Cytidine triphosphate => CDP-DG(18:1(11Z)/18:2(9Z,12Z)) + Pyrophosphate; catalysed by Phosphatidate cytidylyltransferase 2 (CDS2); EC 2.7.7.41
5. CDP-DG(18:1(11Z)/18:2(9Z,12Z)) + Glycerol 3-phosphate => Cytidine monophosphate + PGP(18:1(11Z)/18:2(9Z,12Z)); catalysed by CDP-diacylglycerol--glycerol-3-phosphate 3-phosphatidyltransferase, mitochondrial (PGS1); EC 2.7.8.5
6. PGP(18:1(11Z)/18:2(9Z,12Z)) + Water => PG(18:1(11Z)/18:2(9Z,12Z)) + Phosphate; catalysed by Phosphatidylglycerophosphatase and protein-tyrosine phosphatase 1 (PTPMT1)
7. CDP-DG(22:5(4Z,7Z,10Z,13Z,16Z)/18:2(9Z,12Z)) + PG(18:1(11Z)/18:2(9Z,12Z)) => Cytidine monophosphate + CL(18:1(11Z)/18:2(9Z,12Z)/22:5(4Z,7Z,10Z,13Z,16Z)/18:2(9Z,12Z)); catalysed by Cardiolipin synthase (CRLS1)

Linked pathways:
Glycolysis via Dihydroxyacetone phosphate

Proteins:
Phosphatidate cytidylyltransferase 2 (CDS2, O95674); Cardiolipin synthase (CRLS1, Q9UJA2); CDP-diacylglycerol--glycerol-3-phosphate 3-phosphatidyltransferase, mitochondrial (PGS1, Q32NB8); Glycerol-3-phosphate acyltransferase 1, mitochondrial (GPAM, Q9HCL2); Glycerol-3-phosphate dehydrogenase [NAD(+)], cytoplasmic (GPD1, P21695); Phosphatidylglycerophosphatase and protein-tyrosine phosphatase 1 (PTPMT1, Q8WUK0); 1-acyl-sn-glycerol-3-phosphate acyltransferase epsilon (AGPAT5, Q9NUQ2)

Metabolites:
CDP-DG(18:1(11Z)/18:2(9Z,12Z)); CDP-DG(22:5(4Z,7Z,10Z,13Z,16Z)/18:2(9Z,12Z)); CL(18:1(11Z)/18:2(9Z,12Z)/22:5(4Z,7Z,10Z,13Z,16Z)/18:2(9Z,12Z)); Coenzyme A; Cytidine monophosphate; Cytidine triphosphate; Dihydroxyacetone phosphate; Glycerol 3-phosphate; Hydrogen Ion; LPA(18:1(11Z)/0:0); Linoleoyl-CoA; NAD; NADH; PA(18:1(11Z)/18:2(9Z,12Z)); PG(18:1(11Z)/18:2(9Z,12Z)); PGP(18:1(11Z)/18:2(9Z,12Z)); Phosphate; Pyrophosphate; Water; cis-Vaccenoyl-CoA

References:
PMID 16678169, PMID 21173190, PMID 22409430, PMID 18238778, PMID 16460752, PMID 24549054, PMID 7772607, PMID 14702039, PMID 17974005